Terpenoid backbone biosynthesis - Chlamydia muridarum Nigg3 clone G28.38.1
KEGG pathway cmg00900
Organism: Chlamydia muridarum Nigg3 clone G28.38.1 (Prokaryotes > Bacteria > Chlamydiota > Chlamydia)
Derived from the reference map by orthology, which does not show that the pathway is active here.
Class: Metabolism > Metabolism of terpenoids and polyketides

[C5 isoprenoid biosynthesis, non-mevalonate pathway (module M00096, partly present)]
1. D-Glyceraldehyde 3-phosphate + Pyruvate <=> 1-Deoxy-D-xylulose 5-phosphate. Pyruvate + D-Glyceraldehyde 3-phosphate <=> 1-Deoxy-D-xylulose 5-phosphate + CO2 (R05636, EC 2.2.1.7). Catalysed by 1-deoxy-D-xylulose-5-phosphate synthase: NC81_03080.
2. 1-Deoxy-D-xylulose 5-phosphate => 2-C-Methyl-D-erythritol 4-phosphate. 2-C-Methyl-D-erythritol 4-phosphate + NADP+ <=> 1-Deoxy-D-xylulose 5-phosphate + NADPH + H+ (R05688, EC 1.1.1.267). Catalysed by 1-deoxy-D-xylulose-5-phosphate reductoisomerase: NC81_01725.
3. 2-C-Methyl-D-erythritol 4-phosphate => 4-(Cytidine 5'-diphospho)-2-C-methyl-D-erythritol. 2-C-Methyl-D-erythritol 4-phosphate + CTP <=> 4-(Cytidine 5'-diphospho)-2-C-methyl-D-erythritol + Diphosphate (R05633, EC 2.7.7.60). Catalysed by 2-C-methyl-D-erythritol 4-phosphate cytidylyltransferase: NC81_03775.
4. 4-(Cytidine 5'-diphospho)-2-C-methyl-D-erythritol => 2-Phospho-4-(cytidine 5'-diphospho)-2-C-methyl-D-erythritol. 4-(Cytidine 5'-diphospho)-2-C-methyl-D-erythritol + ATP <=> 2-Phospho-4-(cytidine 5'-diphospho)-2-C-methyl-D-erythritol + ADP (R05634, EC 2.7.1.148). Catalysed by 4-diphosphocytidyl-2-C-methyl-D-erythritol kinase: NC81_00960.
5. 2-Phospho-4-(cytidine 5'-diphospho)-2-C-methyl-D-erythritol => 2-C-Methyl-D-erythritol 2,4-cyclodiphosphate. 2-Phospho-4-(cytidine 5'-diphospho)-2-C-methyl-D-erythritol <=> 2-C-Methyl-D-erythritol 2,4-cyclodiphosphate + CMP (R05637, EC 4.6.1.12). Catalysed by 2-C-methyl-D-erythritol 2,4-cyclodiphosphate synthase: NC81_03625.
6. 2-C-Methyl-D-erythritol 2,4-cyclodiphosphate => 1-Hydroxy-2-methyl-2-butenyl 4-diphosphate. 2-C-Methyl-D-erythritol 2,4-cyclodiphosphate + 2 Reduced ferredoxin <=> 1-Hydroxy-2-methyl-2-butenyl 4-diphosphate + H2O + 2 Oxidized ferredoxin (R08689, EC 1.17.7.1). Catalysed by (E)-4-hydroxy-3-methylbut-2-enyl-diphosphate synthase: NC81_01640. Alternatively: 1-Hydroxy-2-methyl-2-butenyl 4-diphosphate + H2O + Oxidized flavodoxin <=> 2-C-Methyl-D-erythritol 2,4-cyclodiphosphate + Reduced flavodoxin (R10859, EC 1.17.7.3). Catalysed by (E)-4-hydroxy-3-methylbut-2-enyl-diphosphate synthase: NC81_01640.
7. 1-Hydroxy-2-methyl-2-butenyl 4-diphosphate => Isopentenyl diphosphate. 1-Hydroxy-2-methyl-2-butenyl 4-diphosphate + 2 Reduced ferredoxin + 2 H+ <=> Isopentenyl diphosphate + 2 Oxidized ferredoxin + H2O (R05884, EC 1.17.7.4). Catalysed by 4-hydroxy-3-methylbut-2-en-1-yl diphosphate reductase: ispH (NC81_01255).
8. Isopentenyl diphosphate <=> Dimethylallyl diphosphate. Reaction R01123. No gene is listed for this step.

[C10-C20 isoprenoid biosynthesis, bacteria (module M00364, partly present)]
1. Dimethylallyl diphosphate + Isopentenyl diphosphate => Geranyl diphosphate. Dimethylallyl diphosphate + Isopentenyl diphosphate <=> Diphosphate + Geranyl diphosphate (R01658, EC 2.5.1.1). Catalysed by geranylgeranyl diphosphate synthase, type II: NC81_04660.
2. Geranyl diphosphate + Isopentenyl diphosphate => trans,trans-Farnesyl diphosphate. Geranyl diphosphate + Isopentenyl diphosphate <=> Diphosphate + trans,trans-Farnesyl diphosphate (R02003, EC 2.5.1.10). Catalysed by geranylgeranyl diphosphate synthase, type II: NC81_04660.
3. trans,trans-Farnesyl diphosphate + Isopentenyl diphosphate => Geranylgeranyl diphosphate. trans,trans-Farnesyl diphosphate + Isopentenyl diphosphate <=> Diphosphate + Geranylgeranyl diphosphate (R02061, EC 2.5.1.29). Catalysed by geranylgeranyl diphosphate synthase, type II: NC81_04660.

[Further reactions]
- trans-Anhydromevalonate 5-phosphate => Isopentenyl phosphate. trans-Anhydromevalonate 5-phosphate <=> Isopentenyl phosphate + CO2 (R12895, EC 4.1.1.126). Catalysed by flavin prenyltransferase: NC81_02480.
- 1-Hydroxy-2-methyl-2-butenyl 4-diphosphate => Dimethylallyl diphosphate. Dimethylallyl diphosphate + 2 Oxidized ferredoxin + H2O <=> 1-Hydroxy-2-methyl-2-butenyl 4-diphosphate + 2 Reduced ferredoxin + 2 H+ (R08210, EC 1.17.7.4). Catalysed by 4-hydroxy-3-methylbut-2-en-1-yl diphosphate reductase: ispH.
- trans,trans-Farnesyl diphosphate => di-trans,poly-cis-Undecaprenyl diphosphate. trans,trans-Farnesyl diphosphate + 8 Isopentenyl diphosphate <=> di-trans,poly-cis-Undecaprenyl diphosphate + 8 Diphosphate (R06447, EC 2.5.1.31). Catalysed by undecaprenyl diphosphate synthase: NC81_03715.
